One subsystem of agita_genomic (mishakula-group/Dechloromonas_agitata_GSM), a genome-scale metabolic model of an organism or community that the file does not name: 3 reactions and 2 genes.

1. L-Leucine:2-oxoglutarate aminotransferase, EC 2.6.1.42
   2-Oxoglutarate-c0 + L-Leucine-c0 <=> L-Glutamate-c0 + 4MOP-c0  (cytosol)
   Genes: NZ_KI912532_1_1054905_1054018 or NZ_KI912532_1_3609769_3610662
   KEGG R01090; MetaNetX MNXR96229

2. L-Valine:2-oxoglutarate aminotransferase, EC 2.6.1.42
   2-Oxoglutarate-c0 + L-Valine-c0 <=> L-Glutamate-c0 + 3-Methyl-2-oxobutanoate-c0  (cytosol)
   Genes: NZ_KI912532_1_1054905_1054018 or NZ_KI912532_1_3609769_3610662
   KEGG R01214; MetaNetX MNXR96230

3. L-Isoleucine:2-oxoglutarate aminotransferase, EC 2.6.1.42
   2-Oxoglutarate-c0 + L-Isoleucine-c0 <=> L-Glutamate-c0 + 3MOP-c0  (cytosol)
   Genes: NZ_KI912532_1_1054905_1054018 or NZ_KI912532_1_3609769_3610662
   KEGG R02199; MetaNetX MNXR96228

Genes: NZ_KI912532_1_1054905_1054018, NZ_KI912532_1_3609769_3610662

Subsystem: PWY-8184